metaCycRxns (SysBioChalmers/RAVEN): L-ascorbate degradation I (bacterial, anaerobic)
Organism: an organism or community that the file does not name
4 reactions.

reaction | equation | compartment | EC | gene rule | PMID
RXN0-5214: L-ascorbate 6-phosphate lactonase | L-Ascorbate 6-phosphate + H2O -> 3-keto-L-gulonate-6-phosphate | several | - | - | -
RXN0-705: 3-dehydro-L-gulonate-6-phosphate carboxy-lyase | 3-keto-L-gulonate-6-phosphate + H+ -> CO2 + L-Xylulose 5-phosphate | several | 4.1.1.85 | - | -
LXULRU5P-RXN: L-ribulose-5-phosphate 3-epimerase | L-Xylulose 5-phosphate -> L-ribulose-5-phosphate | several | 5.1.3.22 | - | -
RIBULPEPIM-RXN: L-ribulose-5-phosphate 4-epimerase | L-ribulose-5-phosphate <-> D-Xylulose5-phosphate | several | 5.1.3.4 | - | -